pyruvate fermentation to acetone in an organism or community that the file does not name
Subsystem of 4_gapfilling_aucome (AuReMe/MeneVal), a genome-scale metabolic model of an organism or community that the file does not name. It holds 3 reactions and 6 genes.

1. pyruvate oxidoreductase (PYRUFLAVREDUCT-RXN)
   2 an oxidized ferredoxin [iron-sulfur] cluster + pyruvate + coenzyme A <=> acetyl-CoA + CO2 + 2 a reduced ferredoxin [iron-sulfur] cluster + H+  (cytosol)
   Genes: c1127

2. Putative acetyl-CoA:acetoacetyl-CoA transferase (ACETOACETYL-COA-TRANSFER-RXN)
   acetyl-CoA + acetoacetate <=> acetate + acetoacetyl-CoA  (cytosol)
   Genes: c5300

3. Probable acetyl-CoA acetyltransferase (ACETYL-COA-ACETYLTRANSFER-RXN)
   2 acetyl-CoA <=> coenzyme A + acetoacetyl-CoA  (cytosol)
   Genes: (c4792) or (c3441) or (c2887) or (c2767)

Genes: c5300, c4792, c3441, c2887, c2767, c1127